# Lysine degradation - Escherichia coli O152:H28 SE11 (commensal)
KEGG pathway ecy00310
Organism: Escherichia coli O152:H28 SE11 (commensal) (Prokaryotes > Bacteria > Enterobacteria > Escherichia)
Projected from a reference pathway through KEGG orthologs, so not all of it need apply to this organism.
Class: Metabolism > Amino acid metabolism

## Lysine degradation, bacteria, L-lysine => succinate (module M00956, complete in this genome)
1. L-Lysine => Cadaverine. L-Lysine <=> Cadaverine + CO2 (R00462, EC 4.1.1.18). Catalysed by lysine decarboxylase: ECSE_4431, ECSE_0185.
2. Cadaverine => 5-Aminopentanal. Cadaverine + 2-Oxoglutarate <=> 5-Aminopentanal + L-Glutamate (R12214, EC 2.6.1.82). Catalysed by putrescine aminotransferase: ECSE_3354.
3. 5-Aminopentanal => 5-Aminopentanoate. 5-Aminopentanal + NAD+ + H2O <=> 5-Aminopentanoate + NADH + H+ (R12215, EC 1.2.1.19). Catalysed by aminobutyraldehyde dehydrogenase: ECSE_1526.
4. 5-Aminopentanoate <=> 5-Oxopentanoate. 5-Aminopentanoate + 2-Oxoglutarate <=> 5-Oxopentanoate + L-Glutamate (R02274, EC 2.6.1.48). Catalysed by 4-aminobutyrate aminotransferase / (S)-3-amino-2-methylpropionate transaminase / 5-aminovalerate transaminase: ECSE_2915.
5. 5-Oxopentanoate <=> Glutarate. 5-Oxopentanoate + NAD+ + H2O <=> Glutarate + NADH + H+ (R02401, EC 1.2.1.20). Catalysed by succinate-semialdehyde dehydrogenase / glutarate-semialdehyde dehydrogenase: ECSE_2914.
6. Glutarate + 2-Oxoglutarate => (S)-2-Hydroxyglutarate + Succinate. Glutarate + 2-Oxoglutarate + Oxygen <=> (S)-2-Hydroxyglutarate + Succinate + CO2 (R12216, EC 1.14.11.64). Catalysed by glutarate dioxygenase: ECSE_2912.
7. (S)-2-Hydroxyglutarate => 2-Oxoglutarate. (S)-2-Hydroxyglutarate + Quinone <=> 2-Oxoglutarate + Hydroquinone (R12217, EC 1.1.5.13). Catalysed by (S)-2-hydroxyglutarate dehydrogenase: ECSE_2913.

## Lysine degradation, bacteria, L-lysine => glutarate => succinate/acetyl-CoA (module M00957, partly present)
1. L-Lysine => 5-Aminopentanamide. Reaction R00449. No gene is listed for this step.
2. 5-Aminopentanamide => 5-Aminopentanoate. Reaction R02273. No gene is listed for this step.
3. 5-Aminopentanoate <=> 5-Oxopentanoate. Reaction R02274 (ECSE_2915), as in step 4 of module M00956.
4. 5-Oxopentanoate <=> Glutarate. Reaction R02401 (ECSE_2914), as in step 5 of module M00956.
5. Glutarate + 2-Oxoglutarate => (S)-2-Hydroxyglutarate + Succinate. Reaction R12216 (ECSE_2912), as in step 6 of module M00956.
6. (S)-2-Hydroxyglutarate => 2-Oxoglutarate. Reaction R12217 (ECSE_2913), as in step 7 of module M00956.
7. From the product of step 4: Glutarate => Glutaryl-CoA. Reaction R13035. No gene is listed for this step.
8. Glutaryl-CoA => Crotonoyl-CoA. Reaction R02488. No gene is listed for this step.
9. Crotonoyl-CoA => (S)-3-Hydroxybutanoyl-CoA. (S)-3-Hydroxybutanoyl-CoA <=> Crotonoyl-CoA + H2O (R03026, EC 4.2.1.17). Catalysed by enoyl-CoA hydratase: ECSE_1478; 3-hydroxyacyl-CoA dehydrogenase / enoyl-CoA hydratase / 3-hydroxybutyryl-CoA epimerase: ECSE_2650; 3-hydroxyacyl-CoA dehydrogenase / enoyl-CoA hydratase / 3-hydroxybutyryl-CoA epimerase / enoyl-CoA isomerase: ECSE_4132.
10. (S)-3-Hydroxybutanoyl-CoA <=> Acetoacetyl-CoA. (S)-3-Hydroxybutanoyl-CoA + NAD+ <=> Acetoacetyl-CoA + NADH + H+ (R01975, EC 1.1.1.35). Catalysed by 3-hydroxyacyl-CoA dehydrogenase / enoyl-CoA hydratase / 3-hydroxybutyryl-CoA epimerase: ECSE_2650; 3-hydroxyacyl-CoA dehydrogenase / enoyl-CoA hydratase / 3-hydroxybutyryl-CoA epimerase / enoyl-CoA isomerase: ECSE_4132.
11. Acetoacetyl-CoA => Acetyl-CoA. 2 Acetyl-CoA <=> CoA + Acetoacetyl-CoA (R00238, EC 2.3.1.9). Catalysed by acetyl-CoA C-acetyltransferase: ECSE_3101.

## Further reactions
- L-Lysine <=> D-Lysine (R00460, EC 5.1.1.10). Catalysed by amino-acid racemase: ECSE_3097.
- 2-Oxoadipate => (R)-2-Hydroxyglutarate. 2-Oxoadipate + Oxygen <=> (R)-2-Hydroxyglutarate + CO2 (R13011, EC 1.13.11.93). Catalysed by 2-oxoadipate dioxygenase/decarboxylase: ECSE_1505.
- (R)-2-Hydroxyglutarate <=> 2-Oxoglutarate (R13036, EC 1.1.-.-). Catalysed by (R)-2-hydroxyglutarate dehydrogenase: ECSE_1810.
- [Dihydrolipoyllysine-residue succinyltransferase] S-glutaryldihydrolipoyllysine => Glutaryl-CoA. Glutaryl-CoA + Enzyme N6-(dihydrolipoyl)lysine <=> CoA + [Dihydrolipoyllysine-residue succinyltransferase] S-glutaryldihydrolipoyllysine (R02571, EC 2.3.1.61). Catalysed by 2-oxoglutarate dehydrogenase E2 component (dihydrolipoamide succinyltransferase): ECSE_0786.
- Enzyme N6-(dihydrolipoyl)lysine => Enzyme N6-(lipoyl)lysine. Enzyme N6-(dihydrolipoyl)lysine + NAD+ <=> Enzyme N6-(lipoyl)lysine + NADH + H+ (R07618, EC 1.8.1.4). Catalysed by dihydrolipoyl dehydrogenase: ECSE_0116.

## Compounds on the reference map, across all species
Acetyl-CoA; 2-Oxoglutarate; Glycine; Succinate; L-Lysine; Thiamin diphosphate; Butanoyl-CoA; Acetoacetate; 2-Oxoadipate; Acetoacetyl-CoA; L-Pipecolate; 5-Aminopentanoate; N6-(L-1,3-Dicarboxypropyl)-L-lysine; (S)-2,3,4,5-Tetrahydropyridine-2-carboxylate; Carnitine; Glutarate; Glutaryl-CoA; D-Lysine; Crotonoyl-CoA; L-2-Aminoadipate; 5-Aminopentanamide; (R)-2-Hydroxyglutarate; (3S)-3,6-Diaminohexanoate; (S)-3-Hydroxybutanoyl-CoA; 4-Trimethylammoniobutanal; 4-Trimethylammoniobutanoate; (3S,5S)-3,5-Diaminohexanoate; Procollagen 5-hydroxy-L-lysine; (3S)-3-Hydroxy-N6,N6,N6-trimethyl-L-lysine; Cadaverine; Protein lysine; N6-Acetyl-L-lysine; 5-Acetamidopentanoate; (S)-2-Hydroxyglutarate; 6-Amino-2-oxohexanoate; 5-Oxopentanoate; 5-Phosphooxy-L-lysine; (S)-5-Amino-3-oxohexanoic acid; N6,N6,N6-Trimethyl-L-lysine; D-Lysopine; L-2-Aminoadipate 6-semialdehyde; Delta1-Piperideine-2-carboxylate; 5-(D-Galactosyloxy)-L-lysine-procollagen; (2R,5S)-2,5-Diaminohexanoate; L-3-Aminobutyryl-CoA; Protein N6-methyl-L-lysine; Protein N6,N6-dimethyl-L-lysine; Protein N6,N6,N6-trimethyl-L-lysine; 6-Acetamido-2-oxohexanoate; 2-Amino-5-oxohexanoate; [Dihydrolipoyllysine-residue succinyltransferase] S-glutaryldihydrolipoyllysine; 5-Aminopentanal; Enzyme N6-(lipoyl)lysine; Enzyme N6-(dihydrolipoyl)lysine; L-Hydroxylysine; 4-Carboxy-1-hydroxybutyryl-ThPP

## Modules complete in this genome
- Lysine degradation, bacteria, L-lysine => succinate (M00956)

## Related pathways
- Citrate cycle (TCA cycle); Lysine biosynthesis; Biotin metabolism
